Terpenoid backbone biosynthesis in Neisseria meningitidis serogroup B / serotype 15 (strain H44/76)
Subsystem of Path2Models BMID000000142362, a genome-scale metabolic model of Neisseria meningitidis serogroup B / serotype 15 (strain H44/76). It holds 14 reactions and 10 genes.
The model assigns no subsystems; reactions are grouped by the KEGG pathway of their KEGG reaction, so a group may be only a fragment of its pathway. Arrows are two-way because the pipeline did not curate directions.

1. 1-Deoxy-D-xylulose-5-phosphate pyruvate-lyase (carboxylating) (MNXR1819_i), EC 2.2.1.7
   H(+) + pyruvate + D-glyceraldehyde 3-phosphate ⇌ CO(2) + 1-deoxy-D-xylulose 5-phosphate(2-)  (intracellular)
   Genes: NMBH4476_1809

2. 1-Deoxy-D-xylulose-5-phosphate isomeroreductase (MNXR1818_i), EC 1.1.1.267
   H(+) + NADPH + 1-deoxy-D-xylulose 5-phosphate(2-) ⇌ 2-C-methyl-D-erythritol 4-phosphate(2-) + NADP(+)  (intracellular)
   Genes: NMBH4476_0181

3. CTP: 2-C-Methyl-D-erythritol 4-phosphate cytidylyltransferase (MNXR3483_i), EC 2.7.7.60
   H(+) + diphosphate(3-) + 4-CDP-2-C-methyl-D-erythritol(2-) ⇌ H(+) + 2-C-methyl-D-erythritol 4-phosphate(2-) + CTP(3-)  (intracellular)
   Genes: NMBH4476_0716

4. dimethyallyl diphosphate:NADP+ oxidoreductase (MNXR57608_i), EC 1.17.1.2
   Dimethylallyl diphosphate + H2O + NADP(+) ⇌ H(+) + NADPH + 1-hydroxy-2-methyl-2-(E)-butenyl 4-diphosphate  (intracellular)
   Genes: NMBH4476_1776

5. (E)-4-hydroxy-3-methylbut-2-en-1-yl-diphosphate:oxidized ferredoxin oxidoreductase (hydrating) (MNXR57061_i), EC 1.17.7.1
   H(+) + 2-C-methyl-D-erythritol 2,4-cyclic diphosphate(2-) + 2 reduced ferredoxin ⇌ 2 oxidized ferredoxin + H2O + 1-hydroxy-2-methyl-2-(E)-butenyl 4-diphosphate  (intracellular)
   Genes: NMBH4476_0904

6. R08210 (MNXR55241_i), EC 1.17.1.2
   Dimethylallyl diphosphate + H2O + NAD(+) ⇌ H(+) + NADH(2-) + 1-hydroxy-2-methyl-2-(E)-butenyl 4-diphosphate  (intracellular)
   Genes: NMBH4476_1776

7. isopentenyl-diphosphate:NAD(P)+ oxidoreductase (MNXR57060_i), EC 1.17.1.2
   H2O + NADP(+) + Isopentenyl diphosphate ⇌ H(+) + NADPH + 1-hydroxy-2-methyl-2-(E)-butenyl 4-diphosphate  (intracellular)
   Genes: NMBH4476_1776

8. isopentenyl-diphosphate:NAD+ oxidoreductase (MNXR55660_i), EC 1.17.1.2
   H2O + NAD(+) + Isopentenyl diphosphate ⇌ H(+) + NADH(2-) + 1-hydroxy-2-methyl-2-(E)-butenyl 4-diphosphate  (intracellular)
   Genes: NMBH4476_1776

9. ATP:4-(Cytidine 5'-diphospho)-2-C-methyl-D-erythritol 2-phosphotransferase (MNXR1102_i), EC 2.7.1.148
   H(+) + 4-CDP-2-C-methyl-D-erythritol 2-phosphate + ADP ⇌ 4-CDP-2-C-methyl-D-erythritol(2-) + ATP  (intracellular)
   Genes: NMBH4476_1303

10. 2-Phospho-4-(cytidine 5'-diphospho)-2-C-methyl-D-erythritol CMP-lyase (cyclizing) (MNXR3474_i), EC 4.6.1.12
   4-CDP-2-C-methyl-D-erythritol 2-phosphate ⇌ 2-C-methyl-D-erythritol 2,4-cyclic diphosphate(2-) + CMP  (intracellular)
   Genes: NMBH4476_0717

11. GPPSYN-RXN (MNXR55238_i), EC 2.5.1.1, 2.5.1.10, 2.5.1.29
   Dimethylallyl diphosphate + Isopentenyl diphosphate ⇌ Geranyl diphosphate + diphosphate(3-)  (intracellular)
   Genes: NMBH4476_0255

12. Geranyl-diphosphate:isopentenyl-diphosphate geranyltrans-transferase (MNXR55607_i), EC 2.5.1.1, 2.5.1.10, 2.5.1.29
   Geranyl diphosphate + Isopentenyl diphosphate ⇌ diphosphate(3-) + Farnesyl diphosphate  (intracellular)
   Genes: NMBH4476_0255

13. (2E,6E)-farnesyl-diphosphate:isopentenyl-diphosphate cistransferase (adding 8 isopentenyl units) (MNXR55990_i), EC 2.5.1.31
   Farnesyl diphosphate + 8 Isopentenyl diphosphate ⇌ 8 diphosphate(3-) + Undecaprenyl diphosphate  (intracellular)
   Genes: NMBH4476_0183

14. (2E,6E)-farnesyl-diphosphate:isopentenyl-diphosphate farnesyltranstransferase (adding 5 isopentenyl units) (MNXR55805_i), EC 2.5.1.90
   Farnesyl diphosphate + 5 Isopentenyl diphosphate ⇌ 5 diphosphate(3-) + all-trans-Octaprenyl diphosphate  (intracellular)
   Genes: NMBH4476_0320